Pathway: Oxidative phosphorylation - Buchnera aphidicola (Cinara tujafilina)
KEGG pathway baj00190
Organism: Buchnera aphidicola (Cinara tujafilina) (Prokaryotes > Bacteria > Enterobacteria > Buchnera)
The steps and any description are KEGG's general ones. This genome's genes are matched to them by orthology.
Only part of this genome's gene assignments is listed here.
Class: Metabolism > Energy metabolism

Reactions:
* Ubiquinone + NADH + H+ => Ubiquinol + NAD+. Ubiquinone + NADH + H+ + 4 H+ <=> Ubiquinol + NAD+ + 4 H+ (R11945, EC 7.1.1.2). Catalysed by NADH-quinone oxidoreductase subunit A: nuoA (BCTU_101); NADH-quinone oxidoreductase subunit B: nuoB (BCTU_102); NADH-quinone oxidoreductase subunit E: nuoE (BCTU_104); NADH-quinone oxidoreductase subunit F: nuoF (BCTU_105); NADH-quinone oxidoreductase subunit G: nuoG (BCTU_106); NADH-quinone oxidoreductase subunit H: nuoH (BCTU_107); NADH-quinone oxidoreductase subunit I: nuoI (BCTU_108); NADH-quinone oxidoreductase subunit J: nuoJ (BCTU_109); NADH-quinone oxidoreductase subunit K: nuoK (BCTU_110); NADH-quinone oxidoreductase subunit L: nuoL (BCTU_111); NADH-quinone oxidoreductase subunit M: nuoM (BCTU_112); NADH-quinone oxidoreductase subunit N: nuoN (BCTU_113); NADH-quinone oxidoreductase subunit C/D: nuocD (BCTU_103).

Other genes on the map:
* ppa (BCTU_054): inorganic pyrophosphatase [K01507; EC 3.6.1.1]
* cyoE (BCTU_302): heme o synthase [K02257; EC 2.5.1.141]
* cyoA (BCTU_305): cytochrome o ubiquinol oxidase subunit II [K02297; EC 7.1.1.3]
* cyoB (BCTU_304): cytochrome o ubiquinol oxidase subunit I [K02298; EC 7.1.1.3]
* cyoC (BCTU_303): cytochrome o ubiquinol oxidase subunit III [K02299]

Modules complete in this genome:
* NADH:quinone oxidoreductase, prokaryotes (M00144)
